# Oxidative phosphorylation - Wolbachia endosymbiont of Cruorifilaria tuberocauda
KEGG pathway wet00190
Organism: Wolbachia endosymbiont of Cruorifilaria tuberocauda (Prokaryotes > Bacteria > Alphaproteobacteria > Wolbachia)
Projected from a reference pathway through KEGG orthologs, so not all of it need apply to this organism.
Class: Metabolism > Energy metabolism

[Genes]
  GOY13_02685: NADH-quinone oxidoreductase subunit
  GOY13_02675: NADH-quinone oxidoreductase subunit

[Modules complete in this genome]
  Succinate dehydrogenase, prokaryotes (M00149)
  Cytochrome bc1 complex respiratory unit (M00151)
  F-type ATPase, prokaryotes and chloroplasts (M00157)
